DHQTi (BioSystemsUM/BioISO): Anaplerotic Reactions
Organism: Escherichia coli str. K-12 substr. MG1655
8 reactions and 10 genes.

1. Isocitrate lyase (ICL), EC 4.1.3.1
   Isocitrate → Glyoxylate + Succinate  (cytoplasm)
   Genes: aceA [b4015]

2. malate synthase (MALS), EC 4.1.3.2
   Acetyl-CoA + Glyoxylate + H2O → CoA + H+ + L-Malate  (cytoplasm)
   Genes: aceB [b4014] or glcB [b2976]

3. malic enzyme (NAD) (ME1), EC 1.1.1.38
   L-Malate + NAD+ → CO2 + NADH + Pyruvate  (cytoplasm)
   Genes: maeA [b1479]

4. malic enzyme (NADP) (ME2), EC 1.1.1.40
   L-Malate + NADP+ → CO2 + NADPH + Pyruvate  (cytoplasm)
   Genes: maeB [b2463]

5. inorganic diphosphatase (PPA), EC 3.6.1.1
   H2O + Diphosphate → H+ + 2 Phosphate  (cytoplasm)
   Genes: umpG [b2744] or ppa [b4226] or ppx [b2502]

6. inorganic triphosphatase (PPA2), EC 3.6.1.1
   H2O + Inorganic triphosphate → H+ + Phosphate + Diphosphate  (cytoplasm)
   Genes: ppx [b2502] or umpG [b2744]

7. phosphoenolpyruvate carboxylase (PPC), EC 4.1.1.31
   CO2 + H2O + Phosphoenolpyruvate → H+ + Oxaloacetate + Phosphate  (cytoplasm)
   Genes: ppc [b3956]

8. phosphoenolpyruvate carboxykinase (PPCK), EC 4.1.1.49
   ATP + Oxaloacetate → ADP + CO2 + Phosphoenolpyruvate  (cytoplasm)
   Genes: pck [b3403]